One subsystem of FNED7-bin-2 (celawson87/reverseEcology), a genome-scale metabolic model of an organism or community that the file does not name: 8 reactions and 5 genes.
The model file names no subsystems; reactions are grouped by the subsystem or pathway that their identifiers have in BiGG, VMH, KEGG or MetaCyc, so a group may be only a fragment of its pathway.

reaction | equation | compartment | EC | gene rule | PMID
5-Hydroxykynurenamine decarboxy-lyase | CO2 + 5-Hydroxykynurenamine ⇌ H+ + 5-Hydroxykynurenine | cytosol | 4.1.1.28 | FNED7-bin-2_CDS_1779 | -
3-Hydroxy-L-kynurenine hydrolase | H2O + 3-Hydroxy-L-kynurenine → L-Alanine + H+ + 3-Hydroxyanthranilate | cytosol | 3.7.1.3 | FNED7-bin-2_CDS_1518 | -
Hydorogen-peroxide:hydrogen-peroxide oxidoreductase | 4 O2 + 2 3-Hydroxyanthranilate ⇌ 2 H2O2 + 2 H+ + 2 O2- + Cinnavalininate | cytosol | 1.11.1.21, 1.11.1.6 | FNED7-bin-2_CDS_1929 | -
L-Tryptophan decarboxy-lyase | L-Tryptophan + H+ → CO2 + Tryptamine | cytosol | 4.1.1.105, 4.1.1.28 | FNED7-bin-2_CDS_368 or FNED7-bin-2_CDS_1779 | -
rxn03366 | H2O + NADP + 5-(2'-Formylethyl)-4,6-dihydroxypicolinate ⇌ NADPH + 2 H+ + 5-(2'-Carboxyethyl)-4,6-dihydroxypicolinate | cytosol | 1.2.1.- | FNED7-bin-2_CDS_2220 | -
rxn03365 | H2O + NAD + 5-(2'-Formylethyl)-4,6-dihydroxypicolinate ⇌ NADH + 2 H+ + 5-(2'-Carboxyethyl)-4,6-dihydroxypicolinate | cytosol | 1.2.1.- | FNED7-bin-2_CDS_2220 | -
3 indol 3 ylpyruvate carboxy lyase 2 indol 3 ylacetaldehyde forming | H+ + Indolepyruvate → CO2 + Indoleacetaldehyde | cytosol | 4.1.1.43, 4.1.1.74 | FNED7-bin-2_CDS_368 | -
5-Hydroxy-L-tryptophan decarboxy-lyase | H+ + 5-Hydroxy-L-tryptophan ⇌ CO2 + Serotonin | cytosol | 4.1.1.28 | FNED7-bin-2_CDS_1779 | -

Subsystem: Tryptophan metabolism